One subsystem of 2702.334 (emmamglass/Gardnerella_Pangenome), a genome-scale metabolic model of Gardnerella vaginalis: 17 reactions and 23 genes.
The model file names no subsystems; reactions are grouped by the subsystem or pathway that their identifiers have in BiGG, VMH, KEGG or MetaCyc, so a group may be only a fragment of its pathway.
Identifiers like stur:STURON_00823 are KEGG genes, often of other species, which seem to stand in for this genome's matching genes.

- Glucose-1-phosphate <=> D-glucose-6-phosphate in the cytosol. Phosphoglucomutase (EC 5.4.2.2, 5.4.2.5), encoded by stur:STURON_00823 or gvg:HMPREF0421_20388.
- D-glucose-6-phosphate <=> beta-D-Glucose 6-phosphate in the cytosol. Glucose-6-Phosphate Isomerase (EC 5.1.3.15, 5.3.1.9), encoded by gva:HMPREF0424_0343 or sniv:SFSGTM_15350.
- beta-D-Glucose 6-phosphate <=> D-fructose-6-phosphate in the cytosol. Glucose-6-Phosphate Isomerase (EC 5.3.1.9), encoded by gva:HMPREF0424_0343 or sniv:SFSGTM_15350.
- 3-Phosphoglycerate <=> 2-Phospho-D-glycerate in the cytosol. 2-Phospho-D-glycerate 2,3-phosphomutase (EC 5.4.2.1, 5.4.2.11, 5.4.2.12), encoded by bths:CNY62_11350 or mib:UY43_C0001G0586 or bcho:BcFMB_06125 or dei:C4375_07845 or nic:DSQ20_01035 or gvg:HMPREF0421_20538.
- 2-Phospho-D-glycerate <=> H2O + Phosphoenolpyruvate in the cytosol. 14-3-2-protein (EC 4.2.1.11), encoded by gva:HMPREF0424_0662.
- ADP + Phosphoenolpyruvate + H+ <=> ATP + Pyruvate in the cytosol. ATP:pyruvate 2-O-phosphotransferase (EC 2.7.1.40), encoded by gva:HMPREF0424_0607.
- Pyruvate + TPP + H+ => CO2 + 2-Hydroxyethyl-ThPP in the cytosol. pyruvate dehydrogenase E1 component alpha subunit (EC 1.2.4.1, 2.2.1.6, 4.1.1.1), encoded by gva:HMPREF0424_1043.
- L-Lactate + NAD <=> NADH + Pyruvate + H+ in the cytosol. (S)-Lactate:NAD+ oxidoreductase (EC 1.1.1.27), encoded by gva:HMPREF0424_0663.
- H2O + Glucose-1-phosphate => ALPHA-D-GLUCOSE + Phosphate in the cytosol. Alpha-D-Glucose-1-Phosphate Phosphohydrolase (EC 3.1.3.10), encoded by gvh:HMPREF9231_1023.
- ALPHA-D-GLUCOSE => 6-O-phosphonato-alpha-D-glucopyranose in the cytosol. Polyphosphate:D-glucose 6-phosphotransferase (EC 2.7.1.63), encoded by gva:HMPREF0424_0820.
- 6-O-phosphonato-alpha-D-glucopyranose <=> 6-O-phosphonato-beta-D-fructofuranose in the cytosol. RXN-6182 (EC 5.3.1.9), encoded by gva:HMPREF0424_0343 or sniv:SFSGTM_15350.
- 1,6-di-O-phosphonato-beta-D-fructofuranose <=> Glycerone-phosphate + Glyceraldehyde3-phosphate in the cytosol. 1,6-Diphosphofructose aldolase (EC 4.1.2.13), encoded by gva:HMPREF0424_0114.
- Glyceraldehyde3-phosphate <=> Glycerone-phosphate in the cytosol. Triosephosphate Isomerase (EC 5.3.1.1), encoded by gva:HMPREF0424_0907 or tgy:X802_05030.
- NAD + Phosphate + Glyceraldehyde3-phosphate <=> NADH + H+ + 1,3-Bisphospho-D-glycerate in the cytosol. 3-phosphoglyceraldehyde dehydrogenase (EC 1.2.1.12, 1.2.1.59), encoded by gva:HMPREF0424_0471.
- ATP + 3-Phosphoglycerate <=> 1,3-Bisphospho-D-glycerate + ADP in the cytosol. 3-PGK (EC 2.7.2.3), encoded by gva:HMPREF0424_0908 or dsd:GD606_04755.
- Ethanol + NAD <=> NADH + H+ + Acetaldehyde in the cytosol. ALCOHOL-DEHYDROG-RXN (EC 1.1.1.1, 1.1.1.71), encoded by gva:HMPREF0424_0254.
- beta-D-Glucose => beta-D-Glucose 6-phosphate in the cytosol. Polyphosphate:D-glucose 6-phosphotransferase (EC 2.7.1.63), encoded by gva:HMPREF0424_0820.

Subsystem: Glycolysis / Gluconeogenesis